29391.22 (emmamglass/PATHGENN): Alanine, aspartate and glutamate metabolism
Organism: Gemella morbillorum
12 reactions and 12 genes.
The model file names no subsystems; reactions are grouped by the subsystem or pathway that their identifiers have in BiGG, VMH, KEGG or MetaCyc, so a group may be only a fragment of its pathway.
The model names genes by KEGG entries, such as gmo:NCTC11323_00752. These are probably homologs, not this organism's own genes.

- H2O + NAD + L-Alanine <-> NADH + NH3 + Pyruvate + H+ in the cytosol. L-Alanine:NAD+ oxidoreductase (deaminating) (EC 1.4.1.1), encoded by gmo:NCTC11323_00752.
- 2-Oxoglutarate + L-Alanine <-> Pyruvate + L-Glutamate in the cytosol. ALT (EC 2.6.1.2), encoded by shi:Shel_16560.
- NADP + 2 L-Glutamate <-> NADPH + 2-Oxoglutarate + L-Glutamine + H+ in the cytosol. GOGAT (EC 1.4.1.13), encoded by phx:KGNDJEFE_01414.
- H2O + NADP + L-Glutamate <-> NADPH + NH3 + 2-Oxoglutarate + H+ in the cytosol. Glutamate Dehydrogenase 2 (EC 1.4.1.3, 1.4.1.4), encoded by phx:KGNDJEFE_01414.
- H2O + NAD + L-Glutamate <-> NADH + NH3 + 2-Oxoglutarate + H+ in the cytosol. L-Glutamate:NAD+ oxidoreductase (deaminating) (EC 1.4.1.2, 1.4.1.3, 1.4.1.4), encoded by gmo:NCTC11323_01242.
- 2-Oxoglutarate + L-Aspartate <-> L-Glutamate + Oxaloacetate in the cytosol. 2-oxoglutarate-glutamate aminotransferase (EC 2.6.1.1), encoded by gmo:NCTC11323_00845.
- L-Glutamine + D-fructose-6-phosphate <-> D-Glucosamine phosphate + L-Glutamate in the cytosol. Glucosamine--Fructose-6-Phosphate Aminotransferase (Isomerizing) (EC 2.6.1.16), encoded by gmo:NCTC11323_00033.
- ATP + NH3 + L-Glutamate -> ADP + Phosphate + L-Glutamine + H+ in the cytosol. Glutamate-Ammonia Ligase (EC 6.3.1.2), encoded by gmo:NCTC11323_01134.
- H2O + L-Glutamine -> NH3 + L-Glutamate in the cytosol. GLUN (EC 3.5.1.2, 3.5.1.38, 6.3.5.4), encoded by cmp:Cha6605_1927 or haxi:HAALTHF_04080n or gmo:NCTC11323_01180 or gmo:NCTC11323_01179.
- 2 H2O + NADP + 1-Pyrroline-5-carboxylate <-> NADPH + L-Glutamate + H+ in the cytosol. (S)-1-Pyrroline-5-Carboxylate:Nadp+ Oxidoreductase (EC 1.5.1.12), no gene assigned.
- L-Asparagine + H2O -> NH3 + L-Aspartate in the cytosol. ASNN (EC 3.5.1.1, 3.5.1.38), encoded by gmo:NCTC11323_01476.
- ATP + NH3 + L-Aspartate -> PPi + AMP + 2 H+ + L-Asparagine in the cytosol. L-Aspartate:ammonia ligase (AMP-forming) (EC 6.3.1.1, 6.3.5.4), no gene assigned.